AGORA2 Aeromonas veronii AER39: Vitamin B12 metabolism
Organism: Aeromonas veronii AER39
13 reactions and 12 genes.

reaction | equation | compartment | EC | gene rule | PMID
ADCPS2: adenosylcobinamide-phosphate synthase | adenosyl-cobyric acid + D-1-Aminopropan-2-ol O-phosphate + ATP -> Adenosyl cobinamide phosphate + ADP + H+ + phosphate | cytosol | 6.3.1.10 | 1073382.3.424_33.peg | -
ACBIPGT: Adenosyl cobinamide phosphate guanyltransferase | Adenosyl cobinamide phosphate + GTP + H+ -> Adenosine-GDP-cobinamide + Diphosphate | cytosol | 2.7.1.156 | - | -
ADOCBLS: Adenosylcobalamin 5-phosphate synthase | Adenosine-GDP-cobinamide + N1-(alpha-D-ribosyl)-5,6-dimethylbenzimidazole -> Adenosylcobalamin + GMP + H+ | cytosol | 3.1.3.73 | - | -
CBIAT: Cobinamide adenyltransferase | ATP + Cobinamide + H+ <-> Adenosyl cobinamide + triphosphate(5-) | cytosol | 2.5.1.17 | - | -
ADOCBIK: Adenosyl cobinamide kinase | Adenosyl cobinamide + ATP -> Adenosyl cobinamide phosphate + ADP + H+ | cytosol | 2.7.1.156 | - | -
CPPPGO2: Oxygen Independent coproporphyrinogen-III oxidase | 2 S-Adenosyl-L-methionine + Coproporphyrinogen III -> 2 CO2 + 2 5-Deoxyadenosine + 2 L-methionine + Protoporphyrinogen IX | cytosol | 1.3.99.22 | HMPREF1167_RS16935 | -
PPPGO3: protoporphyrinogen oxidase (anaerobic) | 3 Fumarate + Protoporphyrinogen IX -> Protoporphyrin + 3 Succinate | cytosol | 1.3.3.4 | HMPREF1167_RS16300 | -
CYRDAAT: cob(I)yrinic acid a,c-diamide adenosyltransferase | ATP + Cob(I)yrinate a,c diamide + H+ -> Adenosyl cobyrinate diamide + triphosphate(5-) | cytosol | 2.5.1.17 | 1073382.3.2061_30.peg | -
RZ5PP: alpha-ribazole 5-phosphate phosphatase | N1-(5-Phospho-alpha-D-ribosyl)-5,6-dimethylbenzimidazole + H2O -> phosphate + N1-(alpha-D-ribosyl)-5,6-dimethylbenzimidazole | cytosol | 3.1.3.- | - | -
UPP3MT3: S adenosyl L methionine uroporphyrinogen III C methyltransferase | S-Adenosyl-L-methionine + Uroporphyrinogen III <-> S-Adenosyl-L-homocysteine + H+ + Precorrin 1 | cytosol | - | HMPREF1167_RS19765 or HMPREF1167_RS01705 or HMPREF1167_RS06555 | -
P1CM: S adenosyl L methionine precorrin 1 C methyltransferase | S-Adenosyl-L-methionine + Precorrin 1 <-> S-Adenosyl-L-homocysteine + dihydrosirohydrochlorin | cytosol | - | HMPREF1167_RS19765 or HMPREF1167_RS06555 or HMPREF1167_RS01705 | -
SHCHD2: sirohydrochlorin dehydrogenase (NAD) | dihydrosirohydrochlorin + NAD+ -> H+ + NADH + sirohydrochlorin | cytosol | 1.3.1.76, 2.1.1.107 | 1073382.3.1306_1_2.peg or 1073382.3.1306_1_2.peg or 1073382.3.1684_2.peg or 1073382.3.337_1_2.peg or 1073382.3.337_1_2.peg or 1073382.3.3945_1_2.peg or 1073382.3.3945_1_2.peg | -
SHCHF: sirohydrochlorin ferrochelatase | Fe2+ + sirohydrochlorin -> 3 H+ + Siroheme | cytosol | 2.1.1.107, 1.3.1.76, 4.99.1.4 | HMPREF1167_RS19765 or HMPREF1167_RS06555 or WP_041202153.1 or HMPREF1167_RS01705 | -